One subsystem of Shigella flexneri 2a str. 301_GCF_000006925.2.seed (wupeng1998/PEAR), a genome-scale metabolic model of Shigella flexneri 2a str. 301: 4 reactions and 6 genes.
The model file names no subsystems; reactions are grouped by the subsystem or pathway that their identifiers have in BiGG, VMH, KEGG or MetaCyc, so a group may be only a fragment of its pathway.

1. S-(hydroxymethyl)glutathione synthase, EC 4.4.1.22
   GSH + Formaldehyde <=> S-(Hydroxymethyl)glutathione  (cytosol)

2. ATP:D-fructose-6-phosphate 1-phosphotransferase, EC 2.7.1.11
   ATP + D-fructose-6-phosphate => ADP + H+ + D-fructose-1,6-bisphosphate  (cytosol)
   Genes: pfkB [NP_707391.2] or pfkA [NP_709721.2]

3. D-Fructose-1,6-bisphosphate 1-phosphohydrolase, EC 3.1.3.11
   H2O + D-fructose-1,6-bisphosphate => Phosphate + D-fructose-6-phosphate  (cytosol)
   Genes: glpX [NP_709729.1] or fbp [NP_709969.2]

4. D-fructose-1,6-bisphosphate D-glyceraldehyde-3-phosphate-lyase (glycerone-phosphate-forming), EC 4.1.2.13
   D-fructose-1,6-bisphosphate <=> Glycerone-phosphate + Glyceraldehyde3-phosphate  (cytosol)
   Genes: SF2159 [NP_707985.1] or fba [NP_708685.2]

Subsystem: Methane metabolism